Transport in Corynebacterium ureicelerivorans IMMIB RIV 2301
Subsystem of EMBL GEMs Corynebacterium ureicelerivorans IMMIB RIV 2301, a genome-scale metabolic model of Corynebacterium ureicelerivorans IMMIB RIV 2301. It holds 55 reactions and 46 genes.
The model file names no subsystems; reactions are grouped by the subsystem or pathway that their identifiers have in BiGG, VMH, KEGG or MetaCyc, so a group may be only a fragment of its pathway.

1. 2 Phosphoglycolate transport inout via proton symport
   H+ [extracellular space] + 2-Phosphoglycolate [extracellular space] ⇌ 2-Phosphoglycolate [cytosol] + H+ [cytosol]

2. ACYSBMNt
   Acetyl-cystine-bimane [cytosol] ⇌ Acetyl-cystine-bimane [extracellular space]

3. Agmatine/putrescine antiporter (periplasm)
   Putrescine [cytosol] + Agmatine [periplasm] ⇌ Agmatine [cytosol] + Putrescine [periplasm]
   Genes: WP_084768444.1

4. Beta Alanine transport in via proton symport
   Beta-Alanine [extracellular space] + H+ [extracellular space] → Beta-Alanine [cytosol] + H+ [cytosol]
   Genes: WP_051952204.1

5. BMNt
   Bimane [cytosol] ⇌ Bimane [extracellular space]

6. R R  butanediol transport
   R R 2 3 Butanediol [cytosol] ⇌ R R 2 3 Butanediol [extracellular space]

7. Cadmium transport out via ABC system, EC 3.6.3.46
   ATP [cytosol] + Cadmium [cytosol] + H2O [cytosol] → ADP [cytosol] + H+ [cytosol] + Phosphate [cytosol] + Cadmium [extracellular space]
   Genes: WP_038609894.1

8. Citrate transport in via Ca complex
   Calcium [extracellular space] + Citrate [extracellular space] + H+ [extracellular space] → Calcium [cytosol] + Citrate [cytosol] + H+ [cytosol]

9. Citrate transport in via Zn complex
   Citrate [extracellular space] + H+ [extracellular space] + Zinc [extracellular space] → Citrate [cytosol] + H+ [cytosol] + Zinc [cytosol]

10. Chloride transport via proton antiport (2:1) (periplasm)
   H+ [cytosol] + 2 Chloride [extracellular space] ⇌ 2 Chloride [cytosol] + H+ [extracellular space]

11. Cobalt (Co+2) transport via diffusion (extracellular to cytoplasm)
   Co2+ [cytosol] ⇌ Co2+ [extracellular space]
   Genes: WP_069202890.1

12. D-alanine transport via proton symport
   D-Alanine [extracellular space] + H+ [extracellular space] ⇌ D-Alanine [cytosol] + H+ [cytosol]
   Genes: WP_038612891.1 or WP_051952344.1 or WP_084768240.1

13. D-serine transport via proton symport
   H+ [extracellular space] + D-Serine [extracellular space] ⇌ H+ [cytosol] + D-Serine [cytosol]
   Genes: WP_038612891.1

14. Iron (II) transport via ABC system
   ATP [cytosol] + H2O [cytosol] + Fe2+ [extracellular space] → ADP [cytosol] + Fe2+ [cytosol] + H+ [cytosol] + Phosphate [cytosol]
   Genes: WP_038612756.1

15. Ferric iron uptake, plasma membrane
   Fe3+ [extracellular space] → Fe3+ [cytosol]
   Genes: WP_038612797.1 and WP_038612799.1 and WP_051952306.1

16. Folate transport via proton simport
   H+ [extracellular space] + Folate [extracellular space] ⇌ H+ [cytosol] + Folate [cytosol]

17. D-fructose transport via PEP:Pyr PTS
   Phosphoenolpyruvate [cytosol] + D-Fructose [extracellular space] → D-Fructose 1-phosphate [cytosol] + Pyruvate [cytosol]
   Genes: WP_038611963.1 or (WP_038611963.1 and WP_038613014.1) or (WP_038611963.1 and WP_038611966.1 and WP_038613014.1)

18. Fumarate reversible transport via symport
   Fumarate [extracellular space] + H+ [extracellular space] ⇌ Fumarate [cytosol] + H+ [cytosol]
   Genes: WP_038609042.1

19. L-glutamine transport via ABC system, EC 3.6.3.21
   ATP [cytosol] + H2O [cytosol] + L-Glutamine [extracellular space] → ADP [cytosol] + L-Glutamine [cytosol] + H+ [cytosol] + Phosphate [cytosol]

20. L-glutamate transport via ABC system, EC 3.6.3.21
   ATP [cytosol] + H2O [cytosol] + L-Glutamate [extracellular space] → ADP [cytosol] + L-Glutamate [cytosol] + H+ [cytosol] + Phosphate [cytosol]
   Genes: WP_038611318.1 and WP_051952224.1

21. L glutamate transport via proton symport  reversible
   L-Glutamate [extracellular space] + H+ [extracellular space] ⇌ L-Glutamate [cytosol] + H+ [cytosol]
   Genes: WP_038609042.1

22. Glycine betaine transport via ABC system
   ATP [cytosol] + H2O [cytosol] + Glycine betaine [extracellular space] → ADP [cytosol] + Glycine betaine [cytosol] + H+ [cytosol] + Phosphate [cytosol]

23. Glycine betaine transport via proton symport, reversible
   Glycine betaine [extracellular space] + H+ [extracellular space] ⇌ Glycine betaine [cytosol] + H+ [cytosol]
   Genes: WP_038610562.1 or WP_051952155.1

24. Sn-Glycerol 3-phosphate transport via ABC system, EC 3.6.3.20
   ATP [cytosol] + H2O [cytosol] + Glycerol 3-phosphate [extracellular space] → ADP [cytosol] + Glycerol 3-phosphate [cytosol] + H+ [cytosol] + Phosphate [cytosol]
   Genes: (WP_038609531.1 and WP_038609534.1 and WP_084768418.1) or (WP_038613328.1 and WP_038613332.1 and WP_038613334.1 and WP_051952345.1)

25. Hexadecanoate transport via proton symport
   H+ [periplasm] + Hexadecanoate (n-C16:0) [periplasm] → H+ [cytosol] + Hexadecanoate (n-C16:0) [cytosol]
   Genes: WP_051952284.1

26. Mercury transport
   Hg2+ [extracellular space] ⇌ Hg2+ [cytosol]
   Genes: WP_038613398.1

27. L histidine reversible transport via proton symport
   H+ [extracellular space] + L-Histidine [extracellular space] ⇌ H+ [cytosol] + L-Histidine [cytosol]
   Genes: WP_084768444.1

28. L isoleucine reversible transport via proton symport
   H+ [extracellular space] + L-Isoleucine [extracellular space] ⇌ H+ [cytosol] + L-Isoleucine [cytosol]
   Genes: WP_038612716.1 or (WP_038613521.1 and WP_051952428.1)

29. Inosine transport in via proton symport
   H+ [extracellular space] + Inosine [extracellular space] → H+ [cytosol] + Inosine [cytosol]

30. L leucine reversible transport via proton symport
   H+ [extracellular space] + L-Leucine [extracellular space] ⇌ H+ [cytosol] + L-Leucine [cytosol]
   Genes: WP_038612716.1 or (WP_038613521.1 and WP_051952428.1)

31. L-leucine transport in via sodium symport
   L-Leucine [periplasm] + Sodium [periplasm] ⇌ L-Leucine [cytosol] + Sodium [cytosol]
   Genes: WP_038612716.1

32. L LACt3
   L-Lactate [cytosol] + H+ [extracellular space] → H+ [cytosol] + L-Lactate [extracellular space]
   Genes: WP_051952356.1

33. L malate reversible transport via proton symport
   H+ [extracellular space] + L-Malate [extracellular space] ⇌ H+ [cytosol] + L-Malate [cytosol]
   Genes: WP_038609042.1

34. L-methionine transport via ABC system
   ATP [cytosol] + H2O [cytosol] + L-Methionine [extracellular space] → ADP [cytosol] + H+ [cytosol] + L-Methionine [cytosol] + Phosphate [cytosol]
   Genes: WP_038609838.1 and WP_038609840.1 and WP_038609847.1

35. Magnesium transport in/out via permease (no H+)
   Magnesium [extracellular space] → Magnesium [cytosol]
   Genes: WP_069202890.1

36. Nitrite transport in via proton symport, reversible
   H+ [extracellular space] + Nitrite [extracellular space] ⇌ H+ [cytosol] + Nitrite [cytosol]
   Genes: WP_038609658.1

37. O-antigen unit (O5) translocase
   H+ [periplasm] + Undecaprenyl diphosphate galactose-rhamnose-mannose-abequose-acetyl [cytosol] → H+ [cytosol] + Undecaprenyl diphosphate galactose-rhamnose-mannose-abequose-acetyl [periplasm]

38. O-antigen unit (O5) translocase
   Undecaprenyl diphosphate galactose-rhamnose-mannose-abequose-acetyl [periplasm] → Undecaprenyl diphosphate galactose-rhamnose-mannose-abequose-acetyl [extracellular space]

39. Pdima translocase
   Phthiocerol dimycocerosate A (Mtb) [cytosol] → Phthiocerol dimycocerosate A (Mtb) [extracellular space]

40. L phenylalanine reversible transport via proton symport
   H+ [extracellular space] + L-Phenylalanine [extracellular space] ⇌ H+ [cytosol] + L-Phenylalanine [cytosol]
   Genes: WP_084768444.1

41. Phosphate transport via ABC system, EC 3.6.3.27
   ATP [cytosol] + H2O [cytosol] + Phosphate [extracellular space] → ADP [cytosol] + H+ [cytosol] + 2 Phosphate [cytosol]
   Genes: WP_038612925.1

42. Phosphate transport in/out via three Na+ symporter
   3 Sodium [extracellular space] + Phosphate [extracellular space] → 3 Sodium [cytosol] + Phosphate [cytosol]
   Genes: WP_084768530.1

43. L serine reversible transport via proton symport
   H+ [extracellular space] + L-Serine [extracellular space] ⇌ H+ [cytosol] + L-Serine [cytosol]
   Genes: WP_084768373.1

44. SKMt2
   H+ [extracellular space] + Shikimate [extracellular space] ⇌ H+ [cytosol] + Shikimate [cytosol]
   Genes: WP_084768296.1

45. Sulfate transport in via proton symport
   H+ [extracellular space] + Sulfate [extracellular space] → H+ [cytosol] + Sulfate [cytosol]
   Genes: WP_038613254.1

46. Spermidine transport via ABC system, EC 3.6.3.31
   ATP [cytosol] + H2O [cytosol] + Spermidine [extracellular space] → ADP [cytosol] + H+ [cytosol] + Phosphate [cytosol] + Spermidine [cytosol]

47. Sulfur diffusion
   Sulfur [extracellular space] ⇌ Sulfur [cytosol]
   Genes: none (spontaneous)

48. Taurine transport via ABC system, EC 3.6.3.36
   ATP [cytosol] + H2O [cytosol] + Taurine [extracellular space] → ADP [cytosol] + H+ [cytosol] + Phosphate [cytosol] + Taurine [cytosol]

49. L threonine reversible transport via proton symport
   H+ [extracellular space] + L-Threonine [extracellular space] ⇌ H+ [cytosol] + L-Threonine [cytosol]
   Genes: WP_051952322.1

50. L tryptophan reversible transport via proton symport
   H+ [extracellular space] + L-Tryptophan [extracellular space] ⇌ H+ [cytosol] + L-Tryptophan [cytosol]
   Genes: WP_084768444.1

51. L tyrosine reversible transport via proton symport
   H+ [extracellular space] + L-Tyrosine [extracellular space] ⇌ H+ [cytosol] + L-Tyrosine [cytosol]
   Genes: WP_084768444.1

52. Uracil transport in via proton symport
   H+ [extracellular space] + Uracil [extracellular space] → H+ [cytosol] + Uracil [cytosol]
   Genes: WP_038611969.1

53. L valine reversible transport via proton symport
   H+ [extracellular space] + L-Valine [extracellular space] ⇌ H+ [cytosol] + L-Valine [cytosol]
   Genes: WP_038612716.1 or (WP_038613521.1 and WP_051952428.1)

54. Copper transport via ABC system, EC 3.6.3.4
   ATP [cytosol] + H2O [cytosol] + Cu2+ [extracellular space] → ADP [cytosol] + Cu2+ [cytosol] + H+ [cytosol] + Phosphate [cytosol]
   Genes: WP_038613289.1

55. Copper export via ATPase, EC 3.6.3.4
   ATP [cytosol] + Cu2+ [cytosol] + H2O [cytosol] → ADP [cytosol] + H+ [cytosol] + Phosphate [cytosol] + Cu2+ [extracellular space]
   Genes: WP_038613289.1 or WP_038613400.1 or WP_084768335.1

Genes: WP_084768444.1, WP_051952204.1, WP_038609894.1, WP_069202890.1, WP_038613289.1, WP_038613400.1, WP_084768335.1, WP_038612891.1, WP_051952344.1, WP_084768240.1, WP_038612756.1, WP_038612797.1, WP_038612799.1, WP_051952306.1, WP_038611963.1, WP_038613014.1, WP_038611966.1, WP_038609042.1, WP_038611318.1, WP_051952224.1, WP_038610562.1, WP_051952155.1, WP_038609531.1, WP_038609534.1, WP_084768418.1, WP_038613328.1, WP_038613332.1, WP_038613334.1, WP_051952345.1, WP_051952284.1, WP_038613398.1, WP_038612716.1, WP_038613521.1, WP_051952428.1, WP_051952356.1, WP_038609838.1, WP_038609840.1, WP_038609847.1, WP_038609658.1, WP_038612925.1, WP_084768530.1, WP_084768373.1, WP_084768296.1, WP_038613254.1, WP_051952322.1, WP_038611969.1